Citric Acid Cycle in Cronobacter sakazakii
Subsystem of KBase model GCF_000982825.1, a genome-scale metabolic model of Cronobacter sakazakii. It holds 3 reactions and 9 genes.
The model file names no subsystems; reactions are grouped by the subsystem or pathway that their identifiers have in BiGG, VMH, KEGG or MetaCyc, so a group may be only a fragment of its pathway.

1. fumarate reductase (rxn08528_c0), EC 1.3.99.1
   Fumarate + 2-Demethylmenaquinol 8 <-> Succinate + 2-Demethylmenaquinone 8  (cytosol)
   Genes: (CSK29544_RS19250 and CSK29544_RS07155) or (CSK29544_RS07145 and CSK29544_RS19260 and CSK29544_RS07140 and CSK29544_RS19255) or (CSK29544_RS19250 and CSK29544_RS07150 and CSK29544_RS19245 and CSK29544_RS07155)

2. fumarate reductase (rxn08527_c0), EC 1.3.99.1
   Fumarate + Menaquinol 8 <-> Succinate + Menaquinone 8  (cytosol)
   Genes: (CSK29544_RS19250 and CSK29544_RS07155) or (CSK29544_RS07145 and CSK29544_RS19260 and CSK29544_RS07140 and CSK29544_RS19255) or (CSK29544_RS19250 and CSK29544_RS07150 and CSK29544_RS19245 and CSK29544_RS07155)

3. Malate dehydrogenase (menaquinone 8 as acceptor) (rxn08901_c0), EC 1.1.99.16
   L-Malate + Menaquinone 8 -> Oxaloacetate + Menaquinol 8  (cytosol)
   Genes: CSK29544_RS03825

Genes: CSK29544_RS19250, CSK29544_RS07155, CSK29544_RS07145, CSK29544_RS19260, CSK29544_RS07140, CSK29544_RS19255, CSK29544_RS07150, CSK29544_RS19245, CSK29544_RS03825